# Phospholipid Biosynthesis CL(10:0/18:0/10:0/18:0) (SMP0560154)

Organism: Oxalobacter formigenes HOxBLS
Category: Metabolite Pathway / Metabolic
Propagated by homology from SMP0001769

## Summary
Phospholipids are membrane components in E. coli. The major phospholipids of E. coli are phosphatidylethanolamine, phosphatidylglycerol, and cardiolipin. All phospholipids contain sn-glycerol-3-phosphate esterified with fatty acids at the sn-1 and sn-2 positions. The reaction starts from a glycerone phosphate (dihydroxyacetone phosphate) produced in glycolysis. The glycerone phosphate is transformed into an sn-glycerol 3-phosphate (glycerol 3 phosphate) by NADPH-driven glycerol-3-phosphate dehydrogenase. sn-Glycerol 3-phosphate is transformed to a 1-acyl-sn-glycerol 3-phosphate (lysophosphatidic acid). This can be achieved by an sn-glycerol-3-phosphate acyltransferase that interacts either with a long-chain acyl-CoA or with an acyl-[acp]. The 1-acyl-sn-glycerol 3-phosphate is transformed into a 1,2-diacyl-sn-glycerol 3-phosphate (phosphatidic acid) through a 1-acylglycerol-3-phosphate O-acyltransferase. This compound is then converted into a CPD-diacylglycerol through a CTP phosphatidate cytididyltransferase. CPD-diacylglycerol can be transformed either into an L-1-phosphatidylserine or an L-1-phosphatidylglycerol-phosphate through a phosphatidylserine synthase or a phosphatidylglycerophosphate synthase, respectively. The L-1-phosphatidylserine transforms into L-1-phosphatidylethanolamine through a phosphatidylserine decarboxylase. On the other hand, L-1-phosphatidylglycerol-phosphate gets transformed into an L-1-phosphatidyl-glycerol through a phosphatidylglycerophosphatase. These 2 products combine to produce a cardiolipin and an ethanolamine. The L-1 phosphatidyl-glycerol can also interact with cardiolipin synthase resulting in a glycerol and a cardiolipin.